One subsystem of B_wexlerae (DriesClose/Validation-PaRMMoSaHN), a genome-scale metabolic model of an organism or community that the file does not name: 5 reactions and 4 genes.

- H2O + N-Acetyl-D-glucosamine 6-phosphate => Acetate + D-Glucosamine phosphate in the cytosol. N-Acetyl-D-glucosamine-6-phosphate amidohydrolase (EC 3.5.1.25, 3.5.1.80), encoded by KMAKEL_06945 or KMAKEL_08510.
- H2O + N-Acetyl-D-galactosamine 6-phosphate <=> Acetate + D-Galactosamine 6-phosphate in the cytosol. N-Acetyl-D-galactosamine 6-phosphate amidohydrolase (EC 3.5.1.25, 3.5.1.80), encoded by KMAKEL_06945 or KMAKEL_08510.
- H2O + D-Glucosamine phosphate => NH3 + D-fructose-6-phosphate in the cytosol. D-glucosamine-6-phosphate aminohydrolase (ketol isomerizing) (EC 3.5.99.6, 5.3.1.10), encoded by KMAKEL_06950.
- H2O + D-Glucosamine phosphate => NH3 + 6-O-phosphonato-beta-D-fructofuranose in the cytosol. D-glucosamine-6-phosphate aminohydrolase (ketol isomerizing) (EC 3.5.99.6, 5.3.1.10), encoded by KMAKEL_06950.
- N-Acetyl-D-glucosamine 6-phosphate <=> N-Acetyl-D-glucosamine1-phosphate in the cytosol. N-Acetyl-D-glucosamine 1-phosphate 1,6-phosphomutase (EC 5.4.2.3, 2.7.5.2), encoded by KMAKEL_12635.

Genes: KMAKEL_06950, KMAKEL_06945, KMAKEL_08510, KMAKEL_12635

Subsystem: chitin derivatives degradation